iFF708 (Sophlechim/Modelagem-in-silico-de-plataformas-microbianas-em-escala-gen-mica): Starch and sucrose metabolism
Organism: Saccharomyces cerevisiae S288C
7 reactions and 7 genes.

1. 1,3-beta-D-glucan-UDP glucosyltransferase (FKS1), EC 2.4.1.34
   UDP-glucose_C15H24N2O17P2 → 1,3-beta-D-glucan + UDP_C9H14N2O12P2  (cytosol)
   Genes: FKS1 [YLR342W]

2. Glucan 1,3-beta-glucosidase (BGL2), EC 3.2.1.58
   1,3-beta-D-glucan → alpha-D-glucose_C6H12O6  (cytosol)
   Genes: BGL2 [YGR282C]

3. Glucan 1,3-beta-glucosidase (SPR1), EC 3.2.1.58
   1,3-beta-D-glucan → alpha-D-glucose_C6H12O6  (cytosol)
   Genes: SPR1 [YOR190W]

4. Glucan 1,3-beta-glucosidase I/II (EXG1), EC 3.2.1.58
   1,3-beta-D-glucan → alpha-D-glucose_C6H12O6  (cytosol)
   Genes: EXG1 [YLR300W]

5. Glucan 1,3-beta-glucosidase 2 (EXG2), EC 3.2.1.58
   1,3-beta-D-glucan → alpha-D-glucose_C6H12O6  (cytosol)
   Genes: EXG2 [YDR261C]

6. 1,3-beta-glucan synthase component FKS3 (FKS3), EC 2.4.1.34
   UDP-glucose_C15H24N2O17P2 → 1,3-beta-D-glucan + UDP_C9H14N2O12P2  (cytosol)
   Genes: FKS3 [YMR306W]

7. 1,3-beta-glucan synthase component GSC2 (GSC2), EC 2.4.1.34
   UDP-glucose_C15H24N2O17P2 → 1,3-beta-D-glucan + UDP_C9H14N2O12P2  (cytosol)
   Genes: GSC2 [YGR032W]